Phenylalanine, tyrosine and tryptophan biosynthesis in Agathobacter rectalis M104/1
Subsystem of 657317.3 (emmamglass/PATHGENN), a genome-scale metabolic model of Agathobacter rectalis M104/1. It holds 22 reactions and 28 genes.
The model file names no subsystems; reactions are grouped by the subsystem or pathway that their identifiers have in BiGG, VMH, KEGG or MetaCyc, so a group may be only a fragment of its pathway.
Identifiers like alq:C7Y71_000395 are KEGG genes, often of other species, which seem to stand in for this genome's matching genes.

1. L-Arogenate hydro-lyase (decarboxylating), EC 4.2.1.51, 4.2.1.91
   Pretyrosine + H+ → L-Phenylalanine + H2O + CO2  (cytosol)
   Genes: alq:C7Y71_000395 or bro:BRAD285_3567 or vcc:FAZ90_06410 or era:ERE_32430

2. shikimate:NAD+ 3-oxidoreductase, EC 1.1.1.-, 1.1.1.282
   Shikimate + NAD ⇌ NADH + H+ + 3-Dehydroshikimate  (cytosol)
   Genes: ere:EUBREC_2850

3. 3-DEHYDROQUINATE-DEHYDRATASE-RXN, EC 4.2.1.10
   5-Dehydroquinate ⇌ 3-Dehydroshikimate + H2O  (cytosol)
   Genes: era:ERE_09900

4. Shikimate 5-Dehydrogenase, EC 1.1.1.25, 1.1.1.282
   NADP + Shikimate ⇌ NADPH + H+ + 3-Dehydroshikimate  (cytosol)
   Genes: ere:EUBREC_2850 or ere:EUBREC_2843 or ptp:RCA23_c30470

5. L-quinate:NADP+ 3-oxidoreductase, EC 1.1.1.282
   Quinate + NADP ⇌ NADPH + H+ + 5-Dehydroquinate  (cytosol)
   Genes: ere:EUBREC_2850

6. L-Quinate:Nad+ 3-Oxidoreductase, EC 1.1.1.24, 1.1.1.282
   Quinate + NAD ⇌ 5-Dehydroquinate + NADH + H+  (cytosol)
   Genes: ere:EUBREC_2850

7. Dahpsyn-Rxn.N, EC 2.5.1.54, 4.1.2.15
   H2O + Phosphoenolpyruvate + D-Erythrose4-phosphate → Phosphate + DAHP  (cytosol)
   Genes: ere:EUBREC_2223

8. 3-Dehydroquinate-Synthase-Rxn.D, EC 4.2.3.4
   DAHP → 5-Dehydroquinate + Phosphate  (cytosol)
   Genes: era:ERE_15930

9. ATP:shikimate 3-phosphotransferase, EC 2.7.1.71
   ATP + Shikimate ⇌ ADP + H+ + 3-phosphoshikimate  (cytosol)
   Genes: ere:EUBREC_2836 or era:ERE_24950

10. 3-Phosphoshikimate 1-Carboxyvinyltransferase, EC 2.5.1.19
   3-phosphoshikimate + Phosphoenolpyruvate → Phosphate + 5-O--1-Carboxyvinyl-3-phosphoshikimate  (cytosol)
   Genes: era:ERE_32180

11. Chorismate Synthase, EC 4.2.3.5
   5-O--1-Carboxyvinyl-3-phosphoshikimate → Phosphate + Chorismate  (cytosol)
   Genes: era:ERE_28940

12. Chorismate Mutase, EC 5.4.99.5
   Chorismate → Prephenate  (cytosol)
   Genes: ere:EUBREC_0723 or jar:G7057_06415 or era:ERE_32430

13. Prephenate Dehydratase, EC 4.2.1.51, 4.2.1.91
   Prephenate + H+ → Phenylpyruvate + H2O + CO2  (cytosol)
   Genes: alq:C7Y71_000395 or bro:BRAD285_3567 or vcc:FAZ90_06410 or era:ERE_32430

14. L-arogenate:2-oxoglutarate aminotransferase, EC 2.6.1.57, 2.6.1.78
   Oxaloacetate + Pretyrosine ⇌ L-Aspartate + Prephenate  (cytosol)
   Genes: mdv:C5Q96_00430

15. Prephenate Dehydrogenase, EC 1.3.1.12
   NAD + Prephenate → NADH + CO2 + p-hydroxyphenylpyruvate  (cytosol)
   Genes: era:ERE_32190

16. ANS, EC 4.1.3.27
   L-Glutamine + Chorismate → Pyruvate + L-Glutamate + H+ + Anthranilate  (cytosol)
   Genes: ert:EUR_08010 or ert:EUR_08000

17. ANPRT, EC 2.4.2.18
   Anthranilate + PRPP → PPi + H+ + N-5-phosphoribosyl-anthranilate  (cytosol)
   Genes: daa:AKL17_1428 or ert:EUR_08020 or sat:SYN_02590

18. Pra Isomerase, EC 5.3.1.24
   N-5-phosphoribosyl-anthranilate ⇌ 1-(2-carboxyphenylamino)-1-deoxyribulose 5-phosphate  (cytosol)
   Genes: era:ERE_04710

19. 1-(2-Carboxyphenylamino)-1-deoxy-D-ribulose-5-phosphate, EC 4.1.1.48
   1-(2-carboxyphenylamino)-1-deoxyribulose 5-phosphate + H+ → Indoleglycerol phosphate + H2O + CO2  (cytosol)
   Genes: ert:EUR_08030 or dey:HYN24_12705

20. (1S,2R)-1-C-(Indol-3-Yl)Glycerol 3-Phosphate D-Glyceraldehyde-3-Phosphate-Lyase, EC 4.1.2.8, 4.2.1.20
   Indoleglycerol phosphate ⇌ indol + Glyceraldehyde3-phosphate  (cytosol)
   Genes: era:ERE_11680 or ert:EUR_08040

21. L-Serine hydro-lyase (adding indoleglycerol-phosphate), EC 4.2.1.122, 4.2.1.20
   L-Serine + indol → L-Tryptophan + H2O  (cytosol)
   Genes: era:ERE_11680 or ert:EUR_08040

22. Chorismate Pyruvate-Lyase (Amino-Accepting; Anthranilate-Forming), EC 4.1.3.27
   NH3 + Chorismate → H2O + Pyruvate + H+ + Anthranilate  (cytosol)
   Genes: ert:EUR_08010 or ert:EUR_08000

Genes: alq:C7Y71_000395, bro:BRAD285_3567, vcc:FAZ90_06410, era:ERE_32430, era:ERE_15930, era:ERE_09900, ert:EUR_08030, dey:HYN24_12705, ere:EUBREC_0723, jar:G7057_06415, era:ERE_04710, ere:EUBREC_2850, ere:EUBREC_2843, ptp:RCA23_c30470, era:ERE_28940, era:ERE_32180, ere:EUBREC_2223, era:ERE_11680, ert:EUR_08040, ere:EUBREC_2836, era:ERE_24950, daa:AKL17_1428, ert:EUR_08020, sat:SYN_02590, mdv:C5Q96_00430, ert:EUR_08010, ert:EUR_08000, era:ERE_32190